One subsystem of blankName (saracardoso/Metabolic_Models), a genome-scale metabolic model of Homo sapiens: 21 reactions and 29 genes.

reaction | equation | compartment | EC | gene rule | PMID
MAR04130 | ATP + galactose -> ADP + alpha-D-galactose-1-phosphate + H+ | cytosol | 2.7.1.6 | GALK1 or GALK2 | -
MAR04131 | glucose-1-phosphate + UDP-galactose <-> alpha-D-galactose-1-phosphate + UDP-glucose | cytosol | 2.7.7.12 | GALT | -
MAR08767 | alpha-D-galactose-1-phosphate + H+ + UTP -> PPi + UDP-galactose | cytosol | 2.7.7.12 | GALT | -
MAR04128 | UDP-galactose <-> UDP-glucose | cytosol | 5.1.3.2 | GALE | 191453, 845161
MAR04132 | galactose-1-phosphate + UDP-glucose -> glucose-1-phosphate + UDP-galactose | cytosol | 2.7.7.12 | GALT | 10993714
MAR03944 | glucose-1-phosphate + H+ + UTP -> PPi + UDP-glucose | cytosol | 2.7.7.9 | UGP2 | 223665, 4433565, 4436332, 6318818, 6320876, 8612650
MAR04303 | H2O + sucrose -> fructose + glucose | extracellular | 3.2.1.10, 3.2.1.20, 3.2.1.48 | SI or GAA or GANC or MGAM | 12055199
MAR04832 | 3-keto-beta-D-galactose + glucose <-> 3-ketolactose + H2O | extracellular | 3.2.1.23 | LCT and GLB1L and GLB1 and TMPPE | 3109378
MAR04831 | lactose + NAD+ <-> 3-ketolactose + H+ + NADH | extracellular | 1.1.99.13 | - | -
MAR04414 | ATP + galactose -> ADP + galactose-1-phosphate + H+ | cytosol | 2.7.1.6 | GALK1 or GALK2 or FAM227B | 8908517
MAR04415 | H2O + lactose -> galactose + glucose | extracellular | 3.2.1.23, 3.2.1.108 | LCT and GLB1L and GLB1 and TMPPE | 6786877
MAR04416 | galactosylglycerol + H2O -> galactose + glycerol | extracellular | 3.2.1.22, 3.2.1.23 | GLA or GLB1 or RPL36A | 3569296
MAR07674 | glucose + UDP-galactose -> H+ + lactose + UDP | Golgi apparatus | 2.4.1.22 | B4GALT1 or B4GALT2 or LALBA | - Closed in the default model.
MAR08761 | ATP + D-tagatose -> ADP + D-tagatose-6-phosphate + H+ | cytosol | 2.7.1.3 | KHK | - Closed in the default model.
MAR04774 | CDP + H+ + tagatose-1,6-bisphosphate <-> CTP + D-tagatose-6-phosphate | cytosol | 2.7.1.11 | PFKP or PFKL or PFKM | 131802, 1810251, 193556, 2987258, 6091737
MAR04775 | D-tagatose-6-phosphate + ITP <-> H+ + IDP + tagatose-1,6-bisphosphate | cytosol | 2.7.1.11 | PFKP or PFKL or PFKM | 131802, 1810251
MAR08762 | D-tagatose-6-phosphate -> DHAP + glyceraldehyde | cytosol | 4.1.2.13 | ALDOC or ALDOB or ALDOA or LOC112694756 | - Closed in the default model.
MAR08764 | H2O + lactose -> galactose + glucose | lysosome | 3.2.1.108 | LCT | - Closed in the default model.
MAR08766 | galactose + H+ + NADPH <-> galactitol + NADP+ | cytosol | 1.1.1.21 | AKR1B1 or AKR1B10 | -
Ketohexokinase (D-Tagatose) | ATP + D-tagatose -> ADP + H+ + D-Tagatose 1-Phosphate | cytosol | 2.7.1.3 | KHK | 2996495, 6284103, 6298387 Closed in the default model.
D-Tagatose 1-Phosphate D-Glyceraldehyde-3-Phosphate-Lyase | D-Tagatose 1-Phosphate -> DHAP + glyceraldehyde | cytosol | 4.1.2.13 | ALDOB | 2996495, 6284103, 6298387 Closed in the default model.

Genes: UGP2, GALE, GALK1, GALK2, GALT, SI, GAA, GANC, MGAM, FAM227B, LCT, GLB1L, GLB1, TMPPE, GLA, RPL36A, PFKP, PFKL, PFKM, B4GALT1, B4GALT2, LALBA, KHK, ALDOC, ALDOB, ALDOA, LOC112694756, AKR1B1, AKR1B10

Subsystem: Galactose metabolism